AGORA 1.03 Clostridium sordellii ATCC 9714: Vitamin B12 metabolism
Organism: Clostridium sordellii ATCC 9714
30 reactions and 33 genes.

- ATP + Cobinamide + proton ⇌ Adenosyl cobinamide + triphosphate(5-) in the cytosol. Cobinamide adenyltransferase (EC 2.5.1.17), encoded by g.209151.CDS.3165.
- Adenosyl cobinamide + ATP → Adenosyl cobinamide phosphate + ADP + proton in the cytosol. Adenosyl cobinamide kinase (EC 2.7.1.156), encoded by g.209151.CDS.4928 or g.209151.CDS.5738.
- Adenosyl cobinamide phosphate + GTP + proton → Adenosine-GDP-cobinamide + Diphosphate in the cytosol. Adenosyl cobinamide phosphate guanyltransferase (EC 2.7.7.62), encoded by g.209151.CDS.4928 or g.209151.CDS.5738.
- Adenosine-GDP-cobinamide + N1-(alpha-D-ribosyl)-5,6-dimethylbenzimidazole → Adenosylcobalamin + GMP + proton in the cytosol. Adenosylcobalamin 5-phosphate synthase (EC 2.7.8.26), encoded by g.209151.CDS.5173.
- Adenosyl cobinamide + GTP → Adenosyl cobinamide phosphate + GDP + proton in the cytosol. Adenosyl cobinamide kinase (GTP), encoded by g.209151.CDS.5738 or g.209151.CDS.4928.
- ATP + Cob(I)yrinate a,c diamide + proton → Adenosyl cobyrinate diamide + triphosphate(5-) in the cytosol. cob(I)yrinic acid a,c-diamide adenosyltransferase (EC 2.5.1.17), encoded by g.209151.CDS.3165.
- Adenosyl cobyrinate diamide + 4 ATP + 4 L-glutamine + 4 Water → adenosyl-cobyric acid + 4 ADP + 4 L-glutamate(1-) + 4 proton + 4 hydrogenphosphate in the cytosol. adenosylcobyric acid synthase (glutamine-hydrolysing) (EC 6.3.5.10), encoded by g.209151.CDS.5541 or g.209151.CDS.5391.
- adenosyl-cobyric acid + 1-Aminopropan-2-ol + ATP → Adenosyl cobinamide + ADP + proton + hydrogenphosphate in the cytosol. adenosylcobinamide-phosphate synthase (EC 6.3.1.10), encoded by g.209151.CDS.5036 or g.209151.CDS.5706.
- adenosyl-cobyric acid + D-1-Aminopropan-2-ol O-phosphate + ATP → Adenosyl cobinamide phosphate + ADP + proton + hydrogenphosphate in the cytosol. adenosylcobinamide-phosphate synthase (EC 6.3.1.10), encoded by g.209151.CDS.5706 or g.209151.CDS.5036.
- S-Adenosyl-L-methionine + Precorrin 3B → S-Adenosyl-L-homocysteine + 3 proton + Precorrin 4 in the cytosol. precorrin-3B C17-methyltransferase (EC 2.1.1.131), encoded by g.209151.CDS.5686.
- S-Adenosyl-L-methionine + Precorrin 1 ⇌ S-Adenosyl-L-homocysteine + dihydrosirohydrochlorin in the cytosol. S adenosyl L methionine precorrin 1 C methyltransferase, encoded by g.209151.CDS.4978 or g.209151.CDS.5345.
- S-Adenosyl-L-methionine + Uroporphyrinogen III ⇌ S-Adenosyl-L-homocysteine + proton + Precorrin 1 in the cytosol. S adenosyl L methionine uroporphyrinogen III C methyltransferase, encoded by g.209151.CDS.4978 or g.209151.CDS.5345.
- S-Adenosyl-L-methionine + dihydrosirohydrochlorin → S-Adenosyl-L-homocysteine + proton + Precorrin 3 A in the cytosol. precorrin-2 C20-methyltransferase (EC 2.1.1.130), encoded by g.209151.CDS.5183.
- S-Adenosyl-L-methionine + Precorrin 4 → S-Adenosyl-L-homocysteine + proton + Precorrin 5 in the cytosol. precorrin-4 C11-methyltransferase (EC 2.1.1.133), encoded by g.209151.CDS.5153.
- proton + Nicotinamide adenine dinucleotide phosphate - reduced + Precorrin 6A → Nicotinamide adenine dinucleotide phosphate + Precorrin 6B in the cytosol. precorrin-6A reductase (EC 1.3.1.54), encoded by g.209151.CDS.5789.
- 2 S-Adenosyl-L-methionine + Precorrin 6B → 2 S-Adenosyl-L-homocysteine + carbon dioxide + 2 proton + Precorrin 8 in the cytosol. precorrin-6Y C5,15-methyltransferase (decarboxylating) (EC 2.1.1.132), encoded by g.209151.CDS.5788 or g.209151.CDS.5809.
- proton + Precorrin 8 → Hydrogenobyrinate in the cytosol. precorrin-8X methylmutase (EC 5.4.99.61), encoded by (g.209151.CDS.4985 or g.209151.CDS.5684) or g.209151.CDS.1146.
- 2 ATP + 2 L-glutamine + Water + Hydrogenobyrinate → 2 ADP + 2 L-glutamate(1-) + proton + Hydrogenobyrinate a,c diamide + Diphosphate in the cytosol. Hydrogenobyrinate  <=> Hydrogenobyrinate a,c diamide, encoded by g.209151.CDS.5288 or g.209151.CDS.4994.
- N1-(5-Phospho-alpha-D-ribosyl)-5,6-dimethylbenzimidazole + Water → hydrogenphosphate + N1-(alpha-D-ribosyl)-5,6-dimethylbenzimidazole in the cytosol. alpha-ribazole 5-phosphate phosphatase (EC 3.1.3.73), encoded by g.209151.CDS.5298.
- Co2+ + sirohydrochlorin → cobalt-precorrin 2 + proton in the cytosol. sirohydrochlorin cobaltochelatase, irreversible, encoded by g.209151.CDS.5003 or g.209151.CDS.4974.
- S-Adenosyl-L-methionine + cobalt-precorrin 2 → S-Adenosyl-L-homocysteine + cobalt-precorrin 3 + proton in the cytosol. precorrin-2 C20-methyltransferase (EC 2.1.1.151), encoded by g.209151.CDS.5183.
- S-Adenosyl-L-methionine + cobalt-precorrin 3 → S-Adenosyl-L-homocysteine + cobalt-precorrin 4 in the cytosol. precorrin-3B C17-methyltransferase (EC 2.1.1.131), encoded by g.209151.CDS.5686.
- S-Adenosyl-L-methionine + cobalt-precorrin 4 → S-Adenosyl-L-homocysteine + cobalt-precorrin 5 + proton in the cytosol. precorrin-4 C11-methyltransferase (EC 2.1.1.133), encoded by g.209151.CDS.5153.
- cobalt-precorrin 5 + Water → acetaldehyde + Cobalt-precorrin-5b + proton in the cytosol. Precorrin-5 C1-methyltransferase, step 1, encoded by g.209151.CDS.5546 or g.209151.CDS.5566.
- S-Adenosyl-L-methionine + Cobalt-precorrin-5b → S-Adenosyl-L-homocysteine + cobalt-precorrin 6 in the cytosol. Precorrin-5 C1-methyltransferase, step 2, encoded by g.209151.CDS.5413 or g.209151.CDS.5119.
- cobalt-precorrin 6 + proton + Nicotinamide adenine dinucleotide phosphate - reduced → cobalt-dihydro-precorrin 6 + Nicotinamide adenine dinucleotide phosphate in the cytosol. precorrin-6A reductase (EC 1.3.1.54), encoded by g.209151.CDS.5789.
- 2 S-Adenosyl-L-methionine + cobalt-dihydro-precorrin 6 → 2 S-Adenosyl-L-homocysteine + carbon dioxide + cobalt-precorrin 8 + proton in the cytosol. precorrin-6Y C5,15-methyltransferase (decarboxylating) (EC 2.1.1.132), encoded by g.209151.CDS.5788.
- cobalt-precorrin 8 ⇌ Cobyrinate in the cytosol. precorrin-8X methylmutase (EC 5.4.99.60), encoded by (g.209151.CDS.5684 or g.209151.CDS.4985) or g.209151.CDS.1146.
- 2 ATP + Cobyrinate + 2 L-glutamine + Water → 2 ADP + Cob(II)yrinate a,c diamide + 2 L-glutamate(1-) + proton + Diphosphate in the cytosol. Cob(II)yrinate a,c-diamide synthase (glutamine-hydrolysing), encoded by g.209151.CDS.5288 or g.209151.CDS.4994.
- proton + L-Threonine O-3-phosphate → D-1-Aminopropan-2-ol O-phosphate + carbon dioxide in the cytosol. threonine-phosphate decarboxylase, encoded by g.209151.CDS.5042 or g.209151.CDS.5688 or g.209151.CDS.5462 or g.209151.CDS.2678 or g.209151.CDS.2001.